Calvin-Benson cycle in an organism or community that the file does not name
Subsystem of Model Exported from COBRA Toolbox (emilpaulitz/PCM), a genome-scale metabolic model of an organism or community that the file does not name. It holds 54 reactions and 24 genes.

reaction | equation | compartment | EC | gene rule | PMID
(S)-malate:NAD+ oxidoreductase (decarboxylating) | Malate + Nicotinamide adenine dinucleotide + 0.448082 prot_standard → Nicotinamide adenine dinucleotide - reduced + Pyruvate + CO2, carbon dioxide | chloroplast | 1.1.1.38, 1.1.1.39 | - | -
RuBisCO | H2O, water + Ribulose 1,5-bisphosphate + CO2, carbon dioxide + 1.14905 prot_G00115 + 3.58774 prot_O03042 → 2 H+, proton + 2 3-Phosphoglycerate + rubisco carboxylation/oxygenation constraint | chloroplast | 4.1.1.39 | ATJea_1G59840 and AtCg00490 | -
(S)-malate:NADP+ oxidoreductase (reversible) | Nicotinamide adenine dinucleotide phosphate - reduced + Oxaloacetate + H+, proton + 0.00736568 prot_G01459 → Nicotinamide adenine dinucleotide phosphate + Malate | chloroplast | 1.1.1.82 | ATJea_5G57070 | -
(S)-malate:NADP+ oxidoreductase | Nicotinamide adenine dinucleotide phosphate + Malate + 0.00736568 prot_G01459 → Nicotinamide adenine dinucleotide phosphate - reduced + Oxaloacetate + H+, proton | chloroplast | 1.1.1.82 | ATJea_5G57070 | -
phosphate:oxaloacetate carboxy-lyase (adding phosphate;phosphoenolpyruvate-forming) | Orthophosphate + Oxaloacetate + H+, proton + 0.448082 prot_standard → H2O, water + Phosphoenolpyruvate + CO2, carbon dioxide | chloroplast | 4.1.1.31 | - | -
D-Fructose-1,6-bisphosphate 1-phosphohydrolase | H2O, water + Fructose 1,6-bisphosphate + 4.18022 prot_G00680 → Orthophosphate + 2 H+, proton + D-Fructose 6-phosphate | chloroplast | 3.1.3.11 | ATJea_3G49520 | -
D-glyceraldehyde-3-phosphate:NAD+ oxidoreductase (phosphorylating) (reversible) | Nicotinamide adenine dinucleotide - reduced + H+, proton + 3-Phospho-D-glyceroyl phosphate + 0.140667 prot_G00067 → Orthophosphate + Glyceraldehyde 3-phosphate + Nicotinamide adenine dinucleotide | chloroplast | 1.2.1.12, 1.2.1.59 | ATJea_1G25070 | -
D-glyceraldehyde-3-phosphate aldose-ketose-isomerase | Glyceraldehyde 3-phosphate + 0.00227585 prot_G00592 → glycerone phosphate | chloroplast | 5.3.1.1 | ATJea_2G21000 | -
D-glyceraldehyde-3-phosphate aldose-ketose-isomerase (reversible) | glycerone phosphate + 0.00710571 prot_G00592 → Glyceraldehyde 3-phosphate | chloroplast | 5.3.1.1 | ATJea_2G21000 | -
D-glyceraldehyde-3-phosphate:NAD+ oxidoreductase (phosphorylating) | Orthophosphate + Glyceraldehyde 3-phosphate + Nicotinamide adenine dinucleotide + 0.0862292 prot_G00067 → Nicotinamide adenine dinucleotide - reduced + H+, proton + 3-Phospho-D-glyceroyl phosphate | chloroplast | 1.2.1.12, 1.2.1.59 | ATJea_1G25070 | -
D-glyceraldehyde-3-phosphate:NAD+ oxidoreductase (phosphorylating) (reversible) | Nicotinamide adenine dinucleotide - reduced + H+, proton + 3-Phospho-D-glyceroyl phosphate + 0.140475 prot_G00199 → Orthophosphate + Glyceraldehyde 3-phosphate + Nicotinamide adenine dinucleotide | chloroplast | 1.2.1.12, 1.2.1.59 | ATJea_1G71640 | -
D-glyceraldehyde-3-phosphate:NAD+ oxidoreductase (phosphorylating) | Orthophosphate + Glyceraldehyde 3-phosphate + Nicotinamide adenine dinucleotide + 0.0861111 prot_G00199 → Nicotinamide adenine dinucleotide - reduced + H+, proton + 3-Phospho-D-glyceroyl phosphate | chloroplast | 1.2.1.12, 1.2.1.59 | ATJea_1G71640 | -
D-glyceraldehyde-3-phosphate:NADP+ oxidoreductase (phosphorylating) | Nicotinamide adenine dinucleotide phosphate - reduced + H+, proton + 3-Phospho-D-glyceroyl phosphate + 0.0234215 prot_G00738 → Nicotinamide adenine dinucleotide phosphate + Orthophosphate + Glyceraldehyde 3-phosphate | chloroplast | 1.2.1.13, 1.2.1.59 | ATJea_3G35650 | -
D-Fructose 6-phosphate:D-glyceraldehyde-3-phosphate glycolaldehyde transferase | D-Fructose 6-phosphate + Glyceraldehyde 3-phosphate + 0.173234 prot_G00635 → 2 H+, proton + Xylulose 5-phosphate + Erythrose 4-phosphate | chloroplast | 2.2.1.1 | ATJea_2G44300 | -
D-glyceraldehyde-3-phosphate:NADP+ oxidoreductase (phosphorylating) | Nicotinamide adenine dinucleotide phosphate - reduced + H+, proton + 3-Phospho-D-glyceroyl phosphate + 0.0236224 prot_G00158 + 0.0262377 prot_G00224 → Nicotinamide adenine dinucleotide phosphate + Orthophosphate + Glyceraldehyde 3-phosphate | chloroplast | 1.2.1.13, 1.2.1.59 | ATJea_1G21800 and ATJea_1G41980 | -
D-Fructose 6-phosphate:D-glyceraldehyde-3-phosphate glycolaldehyde transferase | D-Fructose 6-phosphate + Glyceraldehyde 3-phosphate + 0.173354 prot_G00886 → 2 H+, proton + Xylulose 5-phosphate + Erythrose 4-phosphate | chloroplast | 2.2.1.1 | ATJea_3G55870 | -
D-glyceraldehyde-3-phosphate:NADP+ oxidoreductase (phosphorylating) | Nicotinamide adenine dinucleotide phosphate - reduced + H+, proton + 3-Phospho-D-glyceroyl phosphate + 0.0236224 prot_G00158 + 0.0234215 prot_G00738 → Nicotinamide adenine dinucleotide phosphate + Orthophosphate + Glyceraldehyde 3-phosphate | chloroplast | 1.2.1.13, 1.2.1.59 | ATJea_1G21800 and ATJea_3G35650 | -
D-fructose-1,6-bisphosphate D-glyceraldehyde-3-phosphate-lyase (glycerone-phosphate-forming) (reversible) | 4 H+, proton + glycerone phosphate + Glyceraldehyde 3-phosphate + 1.22417 prot_G00566 → Fructose 1,6-bisphosphate | chloroplast | 4.1.2.13 | ATJea_2G10100 | -
D-fructose-1,6-bisphosphate D-glyceraldehyde-3-phosphate-lyase (glycerone-phosphate-forming) | Fructose 1,6-bisphosphate + 0.151835 prot_G00566 → 4 H+, proton + glycerone phosphate + Glyceraldehyde 3-phosphate | chloroplast | 4.1.2.13 | ATJea_2G10100 | -
D-glyceraldehyde-3-phosphate:NADP+ oxidoreductase (phosphorylating) | Nicotinamide adenine dinucleotide phosphate - reduced + H+, proton + 3-Phospho-D-glyceroyl phosphate + 0.0262377 prot_G00224 + 0.0234215 prot_G00738 → Nicotinamide adenine dinucleotide phosphate + Orthophosphate + Glyceraldehyde 3-phosphate | chloroplast | 1.2.1.13, 1.2.1.59 | ATJea_1G41980 and ATJea_3G35650 | -
D-fructose-1,6-bisphosphate D-glyceraldehyde-3-phosphate-lyase (glycerone-phosphate-forming) (reversible) | 4 H+, proton + glycerone phosphate + Glyceraldehyde 3-phosphate + 1.24014 prot_G00576 → Fructose 1,6-bisphosphate | chloroplast | 4.1.2.13 | ATJea_2G21170 | -
D-fructose-1,6-bisphosphate D-glyceraldehyde-3-phosphate-lyase (glycerone-phosphate-forming) | Fructose 1,6-bisphosphate + 0.153816 prot_G00576 → 4 H+, proton + glycerone phosphate + Glyceraldehyde 3-phosphate | chloroplast | 4.1.2.13 | ATJea_2G21170 | -
D-Fructose 6-phosphate:D-glyceraldehyde-3-phosphate glycolaldehyde transferase (reversible) | 2 H+, proton + Xylulose 5-phosphate + Erythrose 4-phosphate + 0.173234 prot_G00635 → D-Fructose 6-phosphate + Glyceraldehyde 3-phosphate | chloroplast | 2.2.1.1 | ATJea_2G44300 | -
D-fructose-1,6-bisphosphate D-glyceraldehyde-3-phosphate-lyase (glycerone-phosphate-forming) (reversible) | 4 H+, proton + glycerone phosphate + Glyceraldehyde 3-phosphate + 1.24274 prot_G01189 → Fructose 1,6-bisphosphate | chloroplast | 4.1.2.13 | ATJea_4G45850 | -
D-fructose-1,6-bisphosphate D-glyceraldehyde-3-phosphate-lyase (glycerone-phosphate-forming) | Fructose 1,6-bisphosphate + 0.154139 prot_G01189 → 4 H+, proton + glycerone phosphate + Glyceraldehyde 3-phosphate | chloroplast | 4.1.2.13 | ATJea_4G45850 | -
D-Fructose 6-phosphate:D-glyceraldehyde-3-phosphate glycolaldehyde transferase (reversible) | 2 H+, proton + Xylulose 5-phosphate + Erythrose 4-phosphate + 0.173354 prot_G00886 → D-Fructose 6-phosphate + Glyceraldehyde 3-phosphate | chloroplast | 2.2.1.1 | ATJea_3G55870 | -
D-xylulose-5-phosphate:thiamin diphosphate glycolaldehydetransferase; (reversible) | Glyceraldehyde 3-phosphate + alpha,beta-Dihydroxyethyl-TPP + 0.173234 prot_G00635 → ThPP, Thiamine pyrophosphate + 2 H+, proton + Xylulose 5-phosphate | chloroplast | 2.2.1.1 | ATJea_2G44300 | -
D-xylulose-5-phosphate:thiamin diphosphate glycolaldehydetransferase; | ThPP, Thiamine pyrophosphate + 2 H+, proton + Xylulose 5-phosphate + 0.173234 prot_G00635 → Glyceraldehyde 3-phosphate + alpha,beta-Dihydroxyethyl-TPP | chloroplast | 2.2.1.1 | ATJea_2G44300 | -
D-xylulose-5-phosphate:thiamin diphosphate glycolaldehydetransferase; (reversible) | Glyceraldehyde 3-phosphate + alpha,beta-Dihydroxyethyl-TPP + 0.173354 prot_G00886 → ThPP, Thiamine pyrophosphate + 2 H+, proton + Xylulose 5-phosphate | chloroplast | 2.2.1.1 | ATJea_3G55870 | -
D-xylulose-5-phosphate:thiamin diphosphate glycolaldehydetransferase; | ThPP, Thiamine pyrophosphate + 2 H+, proton + Xylulose 5-phosphate + 0.173354 prot_G00886 → Glyceraldehyde 3-phosphate + alpha,beta-Dihydroxyethyl-TPP | chloroplast | 2.2.1.1 | ATJea_3G55870 | -
D-sedoheptulose-7-phosphate:thiamin diphosphate glycolaldehydetransferase (reversible) | D-Ribose 5-phosphate + alpha,beta-Dihydroxyethyl-TPP + 0.173234 prot_G00635 → ThPP, Thiamine pyrophosphate + 2 H+, proton + Sedoheptulose 7-phosphate | chloroplast | 2.2.1.1 | ATJea_2G44300 | -
D-sedoheptulose-7-phosphate:thiamin diphosphate glycolaldehydetransferase | ThPP, Thiamine pyrophosphate + 2 H+, proton + Sedoheptulose 7-phosphate + 0.173234 prot_G00635 → D-Ribose 5-phosphate + alpha,beta-Dihydroxyethyl-TPP | chloroplast | 2.2.1.1 | ATJea_2G44300 | -
D-ribose-5-phosphate aldose-ketose-isomerase | D-Ribose 5-phosphate + 0.000129957 prot_G00932 → Ribulose 5-phosphate | chloroplast | 5.3.1.6 | ATJea_3G13920 | -
D-ribose-5-phosphate aldose-ketose-isomerase (reversible) | Ribulose 5-phosphate + 0.00196447 prot_G00932 → D-Ribose 5-phosphate | chloroplast | 5.3.1.6 | ATJea_3G13920 | -
D-sedoheptulose-7-phosphate:thiamin diphosphate glycolaldehydetransferase (reversible) | D-Ribose 5-phosphate + alpha,beta-Dihydroxyethyl-TPP + 0.173354 prot_G00886 → ThPP, Thiamine pyrophosphate + 2 H+, proton + Sedoheptulose 7-phosphate | chloroplast | 2.2.1.1 | ATJea_3G55870 | -
D-sedoheptulose-7-phosphate:thiamin diphosphate glycolaldehydetransferase | ThPP, Thiamine pyrophosphate + 2 H+, proton + Sedoheptulose 7-phosphate + 0.173354 prot_G00886 → D-Ribose 5-phosphate + alpha,beta-Dihydroxyethyl-TPP | chloroplast | 2.2.1.1 | ATJea_3G55870 | -
Ru5P kinase | Adenosine 5-triphosphate + Ribulose 5-phosphate + 0.0168559 prot_G00212 → Adenosine 5-diphosphate + H+, proton + Ribulose 1,5-bisphosphate | chloroplast | 2.7.1.19 | ATJea_1G38550 | -
ATP:3-phospho-D-glycerate 1-phosphotransferase (reversible) | Adenosine 5-diphosphate + 3-Phospho-D-glyceroyl phosphate + 0.00435667 prot_G00167 → Adenosine 5-triphosphate + 3-Phosphoglycerate | chloroplast | 2.7.2.3 | ATJea_1G50830 | -
ATP:3-phospho-D-glycerate 1-phosphotransferase | Adenosine 5-triphosphate + 3-Phosphoglycerate + 0.135432 prot_G00167 → Adenosine 5-diphosphate + 3-Phospho-D-glyceroyl phosphate | chloroplast | 2.7.2.3 | ATJea_1G50830 | -
ATP:3-phospho-D-glycerate 1-phosphotransferase (reversible) | Adenosine 5-diphosphate + 3-Phospho-D-glyceroyl phosphate + 0.00436922 prot_G00724 → Adenosine 5-triphosphate + 3-Phosphoglycerate | chloroplast | 2.7.2.3 | ATJea_3G21640 | -
ATP:3-phospho-D-glycerate 1-phosphotransferase | Adenosine 5-triphosphate + 3-Phosphoglycerate + 0.135823 prot_G00724 → Adenosine 5-diphosphate + 3-Phospho-D-glyceroyl phosphate | chloroplast | 2.7.2.3 | ATJea_3G21640 | -
RuBisCO | H2O, water + Ribulose 1,5-bisphosphate + CO2, carbon dioxide + 1.15244 prot_G01492 + 3.58774 prot_O03042 → 2 H+, proton + 2 3-Phosphoglycerate + rubisco carboxylation/oxygenation constraint | chloroplast | 4.1.1.39 | ATJea_5G38140 and AtCg00490 | -
RuBisCO | H2O, water + Ribulose 1,5-bisphosphate + CO2, carbon dioxide + 1.15257 prot_G01561 + 3.58774 prot_O03042 → 2 H+, proton + 2 3-Phosphoglycerate + rubisco carboxylation/oxygenation constraint | chloroplast | 4.1.1.39 | ATJea_5G38150 and AtCg00490 | -
sedoheptulose 1,7-bisphosphate D-glyceraldehyde-3-phosphate-lyase (reversible) | glycerone phosphate + Erythrose 4-phosphate + 1.22417 prot_G00566 → Sedoheptulose 1,7-bisphosphate | chloroplast | 4.1.2.13 | ATJea_2G10100 | -
sedoheptulose 1,7-bisphosphate D-glyceraldehyde-3-phosphate-lyase | Sedoheptulose 1,7-bisphosphate + 3264.44 prot_G00566 → glycerone phosphate + Erythrose 4-phosphate | chloroplast | 4.1.2.13 | ATJea_2G10100 | -
sedoheptulose 1,7-bisphosphate D-glyceraldehyde-3-phosphate-lyase (reversible) | glycerone phosphate + Erythrose 4-phosphate + 1.24014 prot_G00576 → Sedoheptulose 1,7-bisphosphate | chloroplast | 4.1.2.13 | ATJea_2G21170 | -
sedoheptulose 1,7-bisphosphate D-glyceraldehyde-3-phosphate-lyase | Sedoheptulose 1,7-bisphosphate + 3307.04 prot_G00576 → glycerone phosphate + Erythrose 4-phosphate | chloroplast | 4.1.2.13 | ATJea_2G21170 | -
sedoheptulose 1,7-bisphosphate D-glyceraldehyde-3-phosphate-lyase (reversible) | glycerone phosphate + Erythrose 4-phosphate + 1.24274 prot_G01189 → Sedoheptulose 1,7-bisphosphate | chloroplast | 4.1.2.13 | ATJea_4G45850 | -
sedoheptulose 1,7-bisphosphate D-glyceraldehyde-3-phosphate-lyase | Sedoheptulose 1,7-bisphosphate + 3313.98 prot_G01189 → glycerone phosphate + Erythrose 4-phosphate | chloroplast | 4.1.2.13 | ATJea_4G45850 | -
Sedoheptulose 1,7-bisphosphate 1-phosphohydrolase | H2O, water + Sedoheptulose 1,7-bisphosphate + 2.33294 prot_G00826 → Orthophosphate + Sedoheptulose 7-phosphate | chloroplast | 3.1.3.11, 3.1.3.37 | ATJea_3G51260 | -
L-Aspartate:2-oxoglutarate aminotransferase (reversible) | Glutamate + Oxaloacetate + 0.0205236 prot_G00540 → alpha-Ketoglutarate, 2-Oxoglutarate + Aspartate | chloroplast | 2.6.1.1 | ATJea_2G21950 | -
L-Aspartate:2-oxoglutarate aminotransferase | alpha-Ketoglutarate, 2-Oxoglutarate + Aspartate + 0.0205236 prot_G00540 → Glutamate + Oxaloacetate | chloroplast | 2.6.1.1 | ATJea_2G21950 | -
L-Aspartate:2-oxoglutarate aminotransferase (reversible) | Glutamate + Oxaloacetate + 0.0206185 prot_G00962 → alpha-Ketoglutarate, 2-Oxoglutarate + Aspartate | chloroplast | 2.6.1.1 | ATJea_4G38860 | -
L-Aspartate:2-oxoglutarate aminotransferase | alpha-Ketoglutarate, 2-Oxoglutarate + Aspartate + 0.0206185 prot_G00962 → Glutamate + Oxaloacetate | chloroplast | 2.6.1.1 | ATJea_4G38860 | -

Genes: ATJea_5G57070, ATJea_2G21950, ATJea_4G38860, ATJea_3G49520, ATJea_2G21000, ATJea_3G13920, ATJea_1G25070, ATJea_1G71640, ATJea_3G35650, ATJea_1G21800, ATJea_1G41980, ATJea_2G44300, ATJea_3G55870, ATJea_2G10100, ATJea_2G21170, ATJea_4G45850, ATJea_1G50830, ATJea_3G21640, ATJea_3G51260, ATJea_1G59840, AtCg00490, ATJea_5G38140, ATJea_5G38150, ATJea_1G38550